AGORA2 Salmonella enterica subsp enterica serovar Agona str 24 H 04: Ascorbate and aldarate metabolism
Organism: Salmonella enterica subsp enterica serovar Agona str 24 H 04
9 reactions and 15 genes.

reaction | equation | compartment | EC | gene rule | PMID
2-Dehydro-3-deoxy-L-arabinonate hydro-lyase | 2-Dehydro-3-deoxy-L-pentonate → 2,5-Dioxopentanoate + Water | cytosol | 4.2.1.43 | WP_000048160.1 or SA24_RS22115 | -
L-ascorbate 6-phosphate lactonase | L-ascorbate-6-phosphate + Water → 3-keto-L-gulonate-6-phosphate + proton | cytosol | 3.1.1.- | SA24_RS26155 | -
galactarate dehydratase | D-Galactarate → 5-Dehydro-4-deoxy-D-glucarate + Water | cytosol | 4.2.1.42 | (SA24_RS14735 or WP_000739136.1) or (SA24_RS22175 or WP_000822143.1 or WP_000697849.1 or SA24_RS25060) | -
5-Dehydro-4-deoxy-D-glucarate hydro-lyase (decarboxylating), irreversible | 5-Dehydro-4-deoxy-D-glucarate + proton → 2,5-Dioxopentanoate + Carbon dioxide + Water | cytosol | - | WP_000565903.1 | -
5-dehydro-4-deoxyglucarate aldolase | 5-Dehydro-4-deoxy-D-glucarate → 2-Hydroxy-3-oxopropanoate + Pyruvate | cytosol | 4.1.2.20 | SA24_RS14730 | -
2-dehydro-3-deoxyglucarate aldolase (EC 4.1.2.20) | 2-Hydroxy-3-oxopropanoate + Pyruvate ⇌ 2-Dehydro-3-deoxy-D-glucarate | cytosol | 4.1.2.20 | SA24_RS14730 | -
glucarate dehydratase | D-glucarate(2-) → 5-Dehydro-4-deoxy-D-glucarate + Water | cytosol | 4.2.1.40 | (WP_000107112.1 or SA24_RS07865) or WP_000282953.1 | -
D-glucarate hydro-lyase | D-glucarate(2-) → 2-Dehydro-3-deoxy-D-glucarate + Water | cytosol | 4.2.1.40 | (WP_000107112.1 or SA24_RS07865) or WP_000282953.1 | -
L-Gulono-1,4-lactone lactonohydrolase | L-gulono-1,4-lactone + Water ⇌ L-gulonate + proton | cytosol | - | WP_000560527.1 | -